Cardiolipin Biosynthesis CL(16:0/17:0/21:0/i-21:0) (SMP0301881)

Organism: Mus musculus
Category: Metabolite Pathway / Metabolic

Summary
Cardiolipin (CL) is an important component of the inner mitochondrial membrane where it constitutes about 20% of the total lipid composition. It is essential for the optimal function of numerous enzymes that are involved in mitochondrial energy metabolism (Wikipedia). Cardiolipin biosynthesis occurs mainly in the mitochondria, but there also exists an alternative synthesis route for CDP-diacylglycerol that takes place in the endoplasmic reticulum. This second route may supplement this pathway. All membrane-localized enzymes are coloured dark green in the image. First, dihydroxyacetone phosphate (or glycerone phosphate) from glycolysis is used by the cytosolic enzyme glycerol-3-phosphate dehydrogenase [NAD(+)] to synthesize sn-glycerol 3-phosphate. Second, the mitochondrial outer membrane enzyme glycerol-3-phosphate acyltransferase esterifies an acyl-group to the sn-1 position of sn-glycerol 3-phosphate to form 1-acyl-sn-glycerol 3-phosphate (lysophosphatidic acid or LPA). Third, the enzyme 1-acyl-sn-glycerol-3-phosphate acyltransferase converts LPA into phosphatidic acid (PA or 1,2-diacyl-sn-glycerol 3-phosphate) by esterifying an acyl-group to the sn-2 position of the glycerol backbone. PA is then transferred to the inner mitochondrial membrane to continue cardiolipin synthesis. Fourth, magnesium-dependent phosphatidate cytidylyltransferase catalyzes the conversion of PA into CDP-diacylglycerol. Fifth, CDP-diacylglycerol--glycerol-3-phosphate 3-phosphatidyltransferase synthesizes phosphatidylglycerophosphate (PGP). Sixth, phosphatidylglycerophosphatase and protein-tyrosine phosphatase dephosphorylates PGP to form phosphatidylglycerol (PG). Last, cardiolipin synthase catalyzes the synthesis of cardiolipin by transferring a phosphatidyl group from a second CDP-diacylglycerol to PG. It requires a divalent metal cation cofactor.

References
PMID 3027100, PMID 3755721, PMID 3015943, PMID 1721057, PMID 16682971, PMID 16141072